One subsystem of Pichia pastoris genome-scale metabolic model (pkocabas80/iPichia2), a genome-scale metabolic model of Komagataella pastoris: 4 reactions and 3 genes.

1. D-arabinose 1-dehydrogenase (NADP), EC 1.1.1.117
   NADP+ + d-arabinose -> h+ + NADPH + d-arabinono-1,4-lactone  (cytosol)

2. D-arabinono-1,4-lactone oxidase, EC 1.1.3.37
   oxygen + d-arabinono-1,4-lactone <-> Hydrogen peroxide + d-erythro-ascorbate  (cytosol)

3. D-arabinose 1-dehydrogenase (NAD-dependent), EC 1.1.1.117
   nad+ + d-arabinose -> h+ + NADH + d-arabinono-1,4-lactone  (cytosol)
   Genes: PAS_chr2-1_0775

4. arabinose reductase, EC 1.1.1.21
   h+ + NADPH + l-arabinose -> NADP+ + l-arabinitol  (cytosol)
   Genes: PAS_chr2-1_0573 or PAS_chr3_0744

Subsystem: Arabinose Metabolism